Thiamine metabolism - Brevundimonas sp. 'scallop'
KEGG pathway bres00730
Organism: Brevundimonas sp. 'scallop' (Prokaryotes > Bacteria > Alphaproteobacteria > Brevundimonas)
Derived from the reference map by orthology, which does not show that the pathway is active here.
Class: Metabolism > Metabolism of cofactors and vitamins

Thiamine biosynthesis, prokaryotes, AIR (+ DXP/glycine) => TMP/TPP (module M00895, partly present):
Step 1: Sulfur-carrier protein => Adenylyl-[sulfur-carrier protein]. Reaction R07459. No gene is listed for this step.
Step 2: Adenylyl-[sulfur-carrier protein] => Thiocarboxy-[sulfur-carrier protein]. Reaction R07461. No gene is listed for this step.
Step 3: New starting compound: Glycine => Iminoglycine. Glycine + Oxygen <=> Iminoglycine + Hydrogen peroxide (R07463, EC 1.4.3.19). Catalysed by glycine oxidase: E4341_07200.
Step 4: 1-Deoxy-D-xylulose 5-phosphate + Iminoglycine + Thiocarboxy-[sulfur-carrier protein] => 2-[(2R,5Z)-2-Carboxy-4-methylthiazol-5(2H)-ylidene]ethyl phosphate. 1-Deoxy-D-xylulose 5-phosphate + Iminoglycine + Thiocarboxy-[sulfur-carrier protein] <=> 2-[(2R,5Z)-2-Carboxy-4-methylthiazol-5(2H)-ylidene]ethyl phosphate + Sulfur-carrier protein + 2 H2O (R10247, EC 2.8.1.10). Catalysed by thiazole synthase: E4341_07050.
Step 5: 2-[(2R,5Z)-2-Carboxy-4-methylthiazol-5(2H)-ylidene]ethyl phosphate => 2-(2-Carboxy-4-methylthiazol-5-yl)ethyl phosphate. Reaction R09977. No gene is listed for this step.
Step 6: New starting compound: Aminoimidazole ribotide => 4-Amino-2-methyl-5-(phosphooxymethyl)pyrimidine. Aminoimidazole ribotide + S-Adenosyl-L-methionine <=> 4-Amino-2-methyl-5-(phosphooxymethyl)pyrimidine + 5'-Deoxyadenosine + L-Methionine + Formate + CO (R03472, EC 4.1.99.17). Catalysed by phosphomethylpyrimidine synthase: thiC (E4341_14885).
Step 7: 4-Amino-2-methyl-5-(phosphooxymethyl)pyrimidine => 4-Amino-5-hydroxymethyl-2-methylpyrimidine diphosphate. ATP + 4-Amino-2-methyl-5-(phosphooxymethyl)pyrimidine <=> ADP + 4-Amino-5-hydroxymethyl-2-methylpyrimidine diphosphate (R04509, EC 2.7.4.7). Catalysed by hydroxymethylpyrimidine/phosphomethylpyrimidine kinase: thiD (E4341_14635).
Step 8: 4-Amino-5-hydroxymethyl-2-methylpyrimidine diphosphate + 2-(2-Carboxy-4-methylthiazol-5-yl)ethyl phosphate => Thiamin monophosphate. 4-Amino-5-hydroxymethyl-2-methylpyrimidine diphosphate + 2-(2-Carboxy-4-methylthiazol-5-yl)ethyl phosphate <=> Thiamin monophosphate + Diphosphate + CO2 (R10712, EC 2.5.1.3). Catalysed by thiamine-phosphate pyrophosphorylase: E4341_01640, thiE (E4341_06200).
Step 9: Thiamin monophosphate => Thiamin diphosphate. ATP + Thiamin monophosphate <=> ADP + Thiamin diphosphate (R00617, EC 2.7.4.16). Catalysed by thiamine-monophosphate kinase: thiL (E4341_08910).

Thiamine salvage pathway, HMP/HET => TMP (module M00899, partly present):
Step 1: 5-(2-Hydroxyethyl)-4-methylthiazole => 4-Methyl-5-(2-phosphooxyethyl)thiazole. Reaction R04448. No gene is listed for this step.
Step 2: New starting compound: 4-Amino-5-hydroxymethyl-2-methylpyrimidine => 4-Amino-2-methyl-5-(phosphooxymethyl)pyrimidine. ATP + 4-Amino-5-hydroxymethyl-2-methylpyrimidine <=> ADP + 4-Amino-2-methyl-5-(phosphooxymethyl)pyrimidine (R03471, EC 2.7.1.49). Catalysed by hydroxymethylpyrimidine/phosphomethylpyrimidine kinase: thiD.
Step 3: 4-Amino-2-methyl-5-(phosphooxymethyl)pyrimidine => 4-Amino-5-hydroxymethyl-2-methylpyrimidine diphosphate. Reaction R04509 (thiD), as in step 7 of module M00895.
Step 4: 4-Amino-5-hydroxymethyl-2-methylpyrimidine diphosphate + 4-Methyl-5-(2-phosphooxyethyl)thiazole => Thiamin monophosphate. 4-Amino-5-hydroxymethyl-2-methylpyrimidine diphosphate + 4-Methyl-5-(2-phosphooxyethyl)thiazole <=> Diphosphate + Thiamin monophosphate (R03223, EC 2.5.1.3). Catalysed by thiamine-phosphate pyrophosphorylase: E4341_01640, thiE.

Further reactions:
- Thiamin monophosphate => Thiamine. Thiamin monophosphate + H2O <=> Thiamine + Orthophosphate (R02135, EC 3.1.3.100). Catalysed by ribosome biogenesis GTPase / thiamine phosphate phosphatase: rsgA (E4341_04110).
- Thiamin diphosphate => Thiamin monophosphate. Thiamin diphosphate + H2O <=> Thiamin monophosphate + Orthophosphate (R00615, EC 3.6.1.-). Catalysed by ribosome biogenesis GTPase / thiamine phosphate phosphatase: rsgA.
- Thiamin diphosphate => Thiamin triphosphate. Thiamin diphosphate + ADP <=> Thiamin triphosphate + AMP (R11319, EC 2.7.4.3). Catalysed by adenylate kinase: E4341_10560.
- D-Glyceraldehyde 3-phosphate + Pyruvate => 1-Deoxy-D-xylulose 5-phosphate. Pyruvate + D-Glyceraldehyde 3-phosphate <=> 1-Deoxy-D-xylulose 5-phosphate + CO2 (R05636, EC 2.2.1.7). Catalysed by 1-deoxy-D-xylulose-5-phosphate synthase: E4341_05330.
- [Enzyme]-cysteine + L-Cysteine => [Enzyme]-S-sulfanylcysteine. [Enzyme]-cysteine + L-Cysteine <=> [Enzyme]-S-sulfanylcysteine + L-Alanine (R07460, EC 2.8.1.7). Catalysed by cysteine desulfurase: E4341_09995.
